One subsystem of iML1515 (ecModels, model), a genome-scale metabolic model of Escherichia coli str. K-12 substr. MG1655: 9 reactions and 13 genes.

1. Alanine racemase, EC 5.1.1.1
   L-Alanine ⇌ D-Alanine  (cytosol)
   Genes: dadX or alr

2. D-Amino acid dehydrogenase, EC 1.4.99.1
   H2O + D-Alanine + Flavin adenine dinucleotide oxidized → Flavin adenine dinucleotide reduced + Ammonium + Pyruvate  (cytosol)
   Genes: dadA

3. L-alanine transaminase, EC 2.6.1.2
   2-Oxoglutarate + L-Alanine ⇌ L-Glutamate + Pyruvate  (cytosol)
   Genes: alaA or alaC

4. Aspartate transaminase, EC 2.6.1.1
   2-Oxoglutarate + L-Aspartate ⇌ L-Glutamate + Oxaloacetate  (cytosol)
   Genes: aspC or tyrB

5. L-asparaginase, EC 3.5.1.1, 3.5.1.38, 3.5.5.4
   H2O + L-Asparagine → Ammonium + L-Aspartate  (periplasm)
   Genes: ansB

6. L-aspartase, EC 4.3.1.1
   L-Aspartate → Ammonium + Fumarate  (cytosol)
   Genes: aspA

7. L-asparaginase, EC 3.5.1.1, 3.5.1.38, 3.5.5.4
   H2O + L-Asparagine → L-Aspartate + Ammonium  (cytosol)
   Genes: ansA or iaaA

8. Asparagine synthetase, EC 6.3.1.1, 6.3.5.4
   L-Aspartate + Ammonium + ATP → H+ + Diphosphate + L-Asparagine + AMP  (cytosol)
   Genes: asnA or asnB

9. Asparagine synthase (glutamine-hydrolysing), EC 6.3.5.4
   L-Aspartate + ATP + L-Glutamine + H2O → H+ + Diphosphate + L-Glutamate + L-Asparagine + AMP  (cytosol)
   Genes: asnB

Genes: dadX, alr, alaA, alaC, aspC, tyrB, aspA, ansA, iaaA, asnA, asnB, ansB, dadA

Subsystem: Alanine and Aspartate Metabolism